Valine, leucine and isoleucine degradation in Rhodotorula toruloides NP11
Subsystem of Rhodosporidium toruloides-GEM_v1.3.0 (ranaabarghout/kinGEMs), a genome-scale metabolic model of Rhodotorula toruloides NP11. It holds 51 reactions and 25 genes.
The model file names no subsystems; reactions are grouped by the subsystem or pathway that their identifiers have in BiGG, VMH, KEGG or MetaCyc, so a group may be only a fragment of its pathway.

reaction | equation | compartment | EC | gene rule | PMID
r_0029: 2-oxo-4-methyl-3-carboxypentanoate decarboxylation | (2S)-2-isopropyl-3-oxosuccinate + H+ → 4-methyl-2-oxopentanoate + carbon dioxide | cytoplasm | 2.6.1.42 | RHTO_05760 | -
r_0030: 2-oxo-4-methyl-3-carboxypentanoate decarboxylation | (2S)-2-isopropyl-3-oxosuccinate + H+ → 4-methyl-2-oxopentanoate + carbon dioxide | mitochondrion | 2.6.1.42 | RHTO_08045 | -
r_0068: 4-aminobutyrate transaminase | 2-oxoglutarate + gamma-aminobutyrate → L-glutamate + succinic semialdehyde | cytoplasm | 2.6.1.19 | RHTO_00202 | -
r_0100: acetyl-CoA C-acyltransferase (palmitoyl-CoA) | 3-oxooctadecanoyl-CoA + coenzyme A → acetyl-CoA + palmitoyl-CoA | peroxisome | 2.3.1.16 | RHTO_00300 or RHTO_02848 or RHTO_07118 | -
r_0101: acetyl-CoA C-acyltransferase (tetracosanoyl-CoA) | 3-oxohexacosanoyl-CoA + coenzyme A → acetyl-CoA + tetracosanoyl-CoA | peroxisome | 2.3.1.16 | RHTO_00300 or RHTO_02848 or RHTO_07118 | -
r_0102: acetyl-CoA C-acyltransferase (myristoyl-CoA) | 3-oxopalmitoyl-CoA + coenzyme A → acetyl-CoA + myristoyl-CoA | peroxisome | 2.3.1.16 | RHTO_00300 or RHTO_02848 or RHTO_07118 | -
r_0103: acetyl-CoA C-acetyltransferase | 2 acetyl-CoA → acetoacetyl-CoA + coenzyme A | cytoplasm | 2.3.1.9 | RHTO_02048 | -
r_0559: hydroxymethylglutaryl CoA synthase | acetoacetyl-CoA + acetyl-CoA + H2O → 3-hydroxy-3-methylglutaryl-CoA + coenzyme A + H+ | cytoplasm | 2.3.3.10 | RHTO_02305 | -
r_0105: acetyl-CoA C-acyltransferase (lauroyl-CoA) | 3-oxotetradecanoyl-CoA + coenzyme A → acetyl-CoA + lauroyl-CoA | peroxisome | 2.3.1.16 | RHTO_00300 or RHTO_02848 or RHTO_07118 | -
r_0106: acetyl-CoA C-acyltransferase (octanoyl-CoA) | 3-oxodecanoyl-CoA + coenzyme A → acetyl-CoA + octanoyl-CoA | peroxisome | 2.3.1.16 | RHTO_00300 or RHTO_02848 or RHTO_07118 | -
r_0107: acetyl-CoA C-acyltransferase (decanoyl-CoA) | 3-oxolauroyl-CoA + coenzyme A → acetyl-CoA + decanoyl-CoA | peroxisome | 2.3.1.16 | RHTO_00300 or RHTO_02848 or RHTO_07118 | -
r_0173: aldehyde dehydrogenase (acetaldehyde, NADP) | acetaldehyde + H2O + NADP(+) → acetate + 2 H+ + NADPH | cytoplasm | 1.2.1.4 | RHTO_04310 or RHTO_04425 or RHTO_05838 | -
r_0174: aldehyde dehydrogenase (acetylaldehyde, NAD) | acetaldehyde + H2O + NAD → acetate + 2 H+ + NADH | mitochondrion | 1.2.1.5 | RHTO_02062 or RHTO_04310 or RHTO_04425 or RHTO_05838 | -
r_0175: aldehyde dehydrogenase (acetylaldehyde, NADP) | acetaldehyde + H2O + NADP(+) → acetate + 2 H+ + NADPH | mitochondrion | 1.2.1.5 | RHTO_02062 or RHTO_04310 or RHTO_04425 or RHTO_05838 | -
r_0176: aldehyde dehydrogenase (indole-3-acetaldehyde, NAD) | H2O + indol-3-ylacetaldehyde + NAD → 2 H+ + indole-3-acetate + NADH | mitochondrion | 1.2.1.5 | RHTO_02062 or RHTO_04310 or RHTO_04425 or RHTO_05838 | -
r_0177: aldehyde dehydrogenase (indole-3-acetaldehyde, NADP) | H2O + indol-3-ylacetaldehyde + NADP(+) → 2 H+ + indole-3-acetate + NADPH | cytoplasm | 1.2.1.4 | RHTO_04310 or RHTO_04425 or RHTO_05838 | -
r_0178: aldehyde dehydrogenase (indole-3-acetaldehyde, NADP) | H2O + indol-3-ylacetaldehyde + NADP(+) → 2 H+ + indole-3-acetate + NADPH | mitochondrion | 1.2.1.5 | RHTO_02062 or RHTO_04310 or RHTO_04425 or RHTO_05838 | -
r_0201: Aminobutyraldehyde dehydrogenase | 4-aminobutanal + H2O + NAD → gamma-aminobutyrate + 2 H+ + NADH | mitochondrion | 1.2.1.5 | RHTO_02062 or RHTO_04310 or RHTO_04425 or RHTO_05838 | -
r_0501: glycine cleavage system | L-glycine + NAD + THF → 5,10-methylenetetrahydrofolate + ammonium + carbon dioxide + NADH | mitochondrion | 1.4.4.2, 1.8.1.4, 2.1.2.10 | RHTO_02808 and RHTO_01709 and RHTO_07893 and RHTO_06925 | -
r_0663: isoleucine transaminase | 2-oxoglutarate + L-isoleucine → (S)-3-methyl-2-oxopentanoate + L-glutamate | cytoplasm | 2.6.1.42 | RHTO_05760 | -
r_0664: isoleucine transaminase | 2-oxoglutarate + L-isoleucine → (S)-3-methyl-2-oxopentanoate + L-glutamate | mitochondrion | 2.6.1.42 | RHTO_08045 | -
r_0699: leucine transaminase | 2-oxoglutarate + L-leucine → 4-methyl-2-oxopentanoate + L-glutamate | cytoplasm | 2.6.1.42 | RHTO_05760 | -
r_0700: leucine transaminase | 2-oxoglutarate + L-leucine → 4-methyl-2-oxopentanoate + L-glutamate | mitochondrion | 2.6.1.42 | RHTO_08045 | -
r_0961: pyruvate dehydrogenase | coenzyme A + NAD + pyruvate → acetyl-CoA + carbon dioxide + NADH | mitochondrion | 1.2.4.1, 1.8.1.4, 2.3.1.12 | RHTO_07250 and RHTO_01852 and RHTO_07893 and RHTO_01754 and RHTO_03543 | -
r_0104: acetyl-CoA C-acetyltransferase | 2 acetyl-CoA → acetoacetyl-CoA + coenzyme A | mitochondrion | 2.3.1.9 | RHTO_02048 | -
r_0560: hydroxymethylglutaryl CoA synthase | acetoacetyl-CoA + acetyl-CoA + H2O → 3-hydroxy-3-methylglutaryl-CoA + coenzyme A + H+ | mitochondrion | 2.3.3.10 | RHTO_02305 | -
r_1030: tetrahydrofolate aminomethyltransferase | 5,10-methenyl-THF + H2O → 5-formyltetrahydrofolic acid + H+ | mitochondrion | 1.4.4.2, 1.8.1.4, 2.1.2.10 | RHTO_02808 and RHTO_01709 and RHTO_07893 and RHTO_06925 | -
r_1087: valine transaminase | 2-oxoglutarate + L-valine → 3-methyl-2-oxobutanoate + L-glutamate | cytoplasm | 2.6.1.42 | RHTO_05760 | -
r_1088: valine transaminase, mitochondiral | 2-oxoglutarate + L-valine → 3-methyl-2-oxobutanoate + L-glutamate | mitochondrion | 2.6.1.42 | RHTO_08045 | -
r_2283: acetyl-CoA C-acyltransferase (acetyl-CoA) | coenzyme A + acetoacetyl-CoA → 2 acetyl-CoA | peroxisome | 2.3.1.16 | RHTO_00300 or RHTO_02848 or RHTO_07118 | -
r_2284: acetyl-CoA C-acyltransferase (butanoyl-CoA) | coenzyme A + 3-oxohexanoyl-CoA → acetyl-CoA + butanoyl-CoA | peroxisome | 2.3.1.16 | RHTO_00300 or RHTO_02848 or RHTO_07118 | -
r_2285: acetyl-CoA C-acyltransferase (hexanoyl-CoA) | coenzyme A + 3-oxooctanoyl-CoA → acetyl-CoA + hexanoyl-CoA | peroxisome | 2.3.1.16 | RHTO_00300 or RHTO_02848 or RHTO_07118 | -
r_2286: acetyl-CoA C-acyltransferase (stearoyl-CoA) | coenzyme A + 3-oxoicosanoyl-CoA → acetyl-CoA + stearoyl-CoA | peroxisome | 2.3.1.16 | RHTO_00300 or RHTO_02848 or RHTO_07118 | -
r_2287: acetyl-CoA C-acyltransferase (icosanoyl-CoA) | coenzyme A + 3-oxodocosanoyl-CoA → acetyl-CoA + icosanoyl-CoA | peroxisome | 2.3.1.16 | RHTO_00300 or RHTO_02848 or RHTO_07118 | -
r_2288: acetyl-CoA C-acyltransferase (docosanoyl-CoA) | coenzyme A + 3-oxotetracosanoyl-CoA → acetyl-CoA + docosanoyl-CoA | peroxisome | 2.3.1.16 | RHTO_00300 or RHTO_02848 or RHTO_07118 | -
r_2289: acetyl-CoA C-acyltransferase (cis-tetradec-7-enoyl-CoA) | coenzyme A + 3-oxo-cis-hexadec-9-enoyl-CoA → acetyl-CoA + cis-tetradec-7-enoyl-CoA | peroxisome | 2.3.1.16 | RHTO_00300 or RHTO_02848 or RHTO_07118 | -
r_2290: acetyl-CoA C-acyltransferase (cis-dodec-5-enoyl-CoA) | coenzyme A + 3-oxo-cis-tetradec-7-enoyl-CoA → acetyl-CoA + cis-dodec-5-enoyl-CoA | peroxisome | 2.3.1.16 | RHTO_00300 or RHTO_02848 or RHTO_07118 | -
r_2291: acetyl-CoA C-acyltransferase (cis-dec-3-enoyl-CoA) | coenzyme A + 3-oxo-cis-dodec-5-enoyl-CoA → acetyl-CoA + cis-dec-3-enoyl-CoA | peroxisome | 2.3.1.16 | RHTO_00300 or RHTO_02848 or RHTO_07118 | -
r_2292: acetyl-CoA C-acyltransferase (cis-hexadec-7-enoyl-CoA) | coenzyme A + 3-oxo-cis-octadec-9-enoyl-CoA → acetyl-CoA + cis-hexadec-7-enoyl-CoA | peroxisome | 2.3.1.16 | RHTO_00300 or RHTO_02848 or RHTO_07118 | -
r_2293: acetyl-CoA C-acyltransferase (cis-tetradec-5-enoyl-CoA) | coenzyme A + 3-oxo-cis-hexadec-7-enoyl-CoA → acetyl-CoA + cis-tetradec-5-enoyl-CoA | peroxisome | 2.3.1.16 | RHTO_00300 or RHTO_02848 or RHTO_07118 | -
r_2294: acetyl-CoA C-acyltransferase (cis-dodec-3-enoyl-CoA) | coenzyme A + 3-oxo-cis-tetradec-5-enoyl-CoA → acetyl-CoA + cis-dodec-3-enoyl-CoA | peroxisome | 2.3.1.16 | RHTO_00300 or RHTO_02848 or RHTO_07118 | -
r_4298: (S)-Methylmalonate semialdehyde:NAD+ oxidoreductase | H2O + NAD + (S)-Methylmalonate semialdehyde → 2 H+ + NADH + Methylmalonate | cytoplasm | 1.2.1.3 | RHTO0S_21e01882g | -
y300048: 3-methylcrotonyl-CoA carboxylase | 3-methylcrotonyl-CoA + ATP + bicarbonate → 3-methylglutaconyl-CoA + ADP + phosphate | mitochondrion | 6.4.1.4 | RHTO_01732 | 1099, 051946
r_0504: glycine-cleavage complex (lipoamide) | H+ + L-glycine + lipoamide → carbon dioxide + S(8)-aminomethyldihydrolipoamide | mitochondrion | 1.4.4.2, 1.8.1.4, 2.1.2.10 | RHTO_02808 and RHTO_01709 and RHTO_07893 and RHTO_06925 | -
r_0509: glycine-cleavage system (lipoamide) | S(8)-aminomethyldihydrolipoamide + THF → 5,10-methylenetetrahydrofolate + ammonium + dihydrolipoamide | mitochondrion | 1.4.4.2, 1.8.1.4, 2.1.2.10 | RHTO_02808 and RHTO_01709 and RHTO_07893 and RHTO_06925 | -
r_0505: glycine-cleavage complex (lipoamide) | dihydrolipoamide + NAD → H+ + lipoamide + NADH | mitochondrion | 1.2.4.2, 1.4.4.2, 1.8.1.4, 2.1.2.10, 2.3.1.61 | (RHTO_02312 and RHTO_07893 and RHTO_04225) or (RHTO_02312 and RHTO_07893 and RHTO_07860) or (RHTO_02808 and RHTO_01709 and RHTO_07893 and RHTO_06925) or RHTO_07860 | -
r_0832: oxoglutarate dehydrogenase (lipoamide) | 2-oxoglutarate + H+ + lipoamide → carbon dioxide + S(8)-succinyldihydrolipoamide | mitochondrion | 1.2.4.2, 1.8.1.4, 2.3.1.61 | RHTO_02312 and RHTO_07893 and RHTO_07860 | -
r_0831: oxoglutarate dehydrogenase (dihydrolipoamide S-succinyltransferase) | coenzyme A + S(8)-succinyldihydrolipoamide → dihydrolipoamide + succinyl-CoA | mitochondrion | 1.2.4.2, 1.8.1.4, 2.3.1.61 | RHTO_02312 and RHTO_07893 and RHTO_07860 | -
r_0506: glycine-cleavage complex (lipoylprotein) | H+ + L-glycine + lipoylprotein → carbon dioxide + S(8)-aminomethyldihydrolipoylprotein | mitochondrion | 1.4.4.2, 1.8.1.4, 2.1.2.10 | RHTO_02808 and RHTO_01709 and RHTO_07893 and RHTO_06925 | -
r_0507: glycine-cleavage complex (lipoylprotein) | S(8)-aminomethyldihydrolipoylprotein + THF → 5,10-methylenetetrahydrofolate + ammonium + dihydrolipoylprotein | mitochondrion | 1.4.4.2, 1.8.1.4, 2.1.2.10 | RHTO_02808 and RHTO_01709 and RHTO_07893 and RHTO_06925 | -
r_0508: glycine-cleavage complex (lipoylprotein) | dihydrolipoylprotein + NAD → H+ + lipoylprotein + NADH | mitochondrion | 1.4.4.2, 1.8.1.4, 2.1.2.10 | RHTO_02808 and RHTO_01709 and RHTO_07893 and RHTO_06925 | -

Genes: RHTO_05760, RHTO_08045, RHTO_00202, RHTO_00300, RHTO_02848, RHTO_07118, RHTO_02048, RHTO_04310, RHTO_04425, RHTO_05838, RHTO_02062, RHTO_02808, RHTO_01709, RHTO_07893, RHTO_06925, RHTO_02312, RHTO_04225, RHTO_07860, RHTO_02305, RHTO_07250, RHTO_01852, RHTO_01754, RHTO_03543, RHTO0S_21e01882g, RHTO_01732